Cardiolipin Biosynthesis CL(16:1(9Z)/22:5(4Z,7Z,10Z,13Z,16Z)/18:1(9Z)/18:1(9Z)) (SMP0093287, PW094308)

Organism: Rattus norvegicus
Category: Metabolic

Summary
Cardiolipin (CL) is an important component of the inner mitochondrial membrane where it constitutes about 20% of the total lipid composition. It is essential for the optimal function of numerous enzymes that are involved in mitochondrial energy metabolism (Wikipedia). Cardiolipin biosynthesis occurs mainly in the mitochondria, but there also exists an alternative synthesis route for CDP-diacylglycerol that takes place in the endoplasmic reticulum. This second route may supplement this pathway. All membrane-localized enzymes are coloured dark green in the image. First, dihydroxyacetone phosphate (or glycerone phosphate) from glycolysis is used by the cytosolic enzyme glycerol-3-phosphate dehydrogenase [NAD(+)] to synthesize sn-glycerol 3-phosphate. Second, the mitochondrial outer membrane enzyme glycerol-3-phosphate acyltransferase esterifies an acyl-group to the sn-1 position of sn-glycerol 3-phosphate to form 1-acyl-sn-glycerol 3-phosphate (lysophosphatidic acid or LPA). Third, the enzyme 1-acyl-sn-glycerol-3-phosphate acyltransferase converts LPA into phosphatidic acid (PA or 1,2-diacyl-sn-glycerol 3-phosphate) by esterifying an acyl-group to the sn-2 position of the glycerol backbone. PA is then transferred to the inner mitochondrial membrane to continue cardiolipin synthesis. Fourth, magnesium-dependent phosphatidate cytidylyltransferase catalyzes the conversion of PA into CDP-diacylglycerol. Fifth, CDP-diacylglycerol--glycerol-3-phosphate 3-phosphatidyltransferase synthesizes phosphatidylglycerophosphate (PGP). Sixth, phosphatidylglycerophosphatase and protein-tyrosine phosphatase dephosphorylates PGP to form phosphatidylglycerol (PG). Last, cardiolipin synthase catalyzes the synthesis of cardiolipin by transferring a phosphatidyl group from a second CDP-diacylglycerol to PG. It requires a divalent metal cation cofactor.

Steps
1. NADH + Dihydroxyacetone phosphate + Hydrogen Ion => NAD + Glycerol 3-phosphate; catalysed by Glycerol-3-phosphate dehydrogenase [NAD(+)], cytoplasmic (Gpd1l)
2. Palmitoleyl-CoA + Glycerol 3-phosphate => Coenzyme A + LPA(16:1(9Z)/0:0); catalysed by Glycerol-3-phosphate acyltransferase 2, mitochondrial (Gpat2)
3. Osbondoyl-CoA + LPA(16:1(9Z)/0:0) => Coenzyme A + PA(16:1(9Z)/22:5(4Z,7Z,10Z,13Z,16Z)); catalysed by 1-acylglycerol-3-phosphate O-acyltransferase 1
4. Transport: PA(16:1(9Z)/22:5(4Z,7Z,10Z,13Z,16Z)) [Mitochondrial Outer Membrane] => PA(16:1(9Z)/22:5(4Z,7Z,10Z,13Z,16Z)) [Mitochondrial Inner Membrane]
5. PA(16:1(9Z)/22:5(4Z,7Z,10Z,13Z,16Z)) + Cytidine triphosphate => Pyrophosphate + CDP-DG(16:1(9Z)/22:5(4Z,7Z,10Z,13Z,16Z)); catalysed by Phosphatidate cytidylyltransferase (Cds2); EC 2.7.7.41
6. Glycerol 3-phosphate + CDP-DG(16:1(9Z)/22:5(4Z,7Z,10Z,13Z,16Z)) => Cytidine monophosphate + PGP(16:1(9Z)/22:5(4Z,7Z,10Z,13Z,16Z)); catalysed by CDP-diacylglycerol--glycerol-3-phosphate 3-phosphatidyltransferase (Pgs1); EC 2.7.8.5
7. PGP(16:1(9Z)/22:5(4Z,7Z,10Z,13Z,16Z)) + Water => PG(16:1(9Z)/22:5(4Z,7Z,10Z,13Z,16Z)) + Phosphate; catalysed by Phosphatidylglycerophosphatase and protein-tyrosine phosphatase 1 (Ptpmt1)
8. CDP-DG(18:1(9Z)/18:1(9Z)) + PG(16:1(9Z)/22:5(4Z,7Z,10Z,13Z,16Z)) => Cytidine monophosphate + CL(16:1(9Z)/22:5(4Z,7Z,10Z,13Z,16Z)/18:1(9Z)/18:1(9Z)); catalysed by Cardiolipin synthase (CMP-forming) (Crls1)

Linked pathways
Glycolysis via Dihydroxyacetone phosphate

Proteins
Phosphatidate cytidylyltransferase (Cds2, G3V8W2); Phosphatidylglycerophosphatase and protein-tyrosine phosphatase 1 (Ptpmt1, G3V7B6); CDP-diacylglycerol--glycerol-3-phosphate 3-phosphatidyltransferase (Pgs1, D4A5W8); Cardiolipin synthase (CMP-forming) (Crls1, Q5U2V5); Glycerol-3-phosphate dehydrogenase [NAD(+)] (Gpd1l, D3ZAP9); Glycerol-3-phosphate acyltransferase 2, mitochondrial (Gpat2, D3ZI76); 1-acylglycerol-3-phosphate O-acyltransferase 1

Metabolites
CDP-DG(16:1(9Z)/22:5(4Z,7Z,10Z,13Z,16Z)); CDP-DG(18:1(9Z)/18:1(9Z)); CL(16:1(9Z)/22:5(4Z,7Z,10Z,13Z,16Z)/18:1(9Z)/18:1(9Z)); Coenzyme A; Cytidine monophosphate; Cytidine triphosphate; Dihydroxyacetone phosphate; Glycerol 3-phosphate; Hydrogen Ion; LPA(16:1(9Z)/0:0); NAD; NADH; Osbondoyl-CoA; PA(16:1(9Z)/22:5(4Z,7Z,10Z,13Z,16Z)); PG(16:1(9Z)/22:5(4Z,7Z,10Z,13Z,16Z)); PGP(16:1(9Z)/22:5(4Z,7Z,10Z,13Z,16Z)); Palmitoleyl-CoA; Phosphate; Pyrophosphate; Water